Fatty acid biosynthesis in Neisseria meningitidis M7124
Subsystem of 1095685.4 (emmamglass/PATHGENN), a genome-scale metabolic model of Neisseria meningitidis M7124. It holds 40 reactions and 13 genes.
The model file names no subsystems; reactions are grouped by the subsystem or pathway that their identifiers have in BiGG, VMH, KEGG or MetaCyc, so a group may be only a fragment of its pathway.
Gene identifiers with a prefix, such as nmd:NMBG2136_1064, appear to be sequence matches in KEGG and can belong to other species.

- ATP + Acetyl-CoA + H2CO3 -> Malonyl-CoA + ADP + Phosphate + H+ in the cytosol. ACCOACr (EC 6.4.1.2), encoded by nmd:NMBG2136_1064 or nma:NMA0880 or nmc:NMC0358 or nmc:NMC0357.
- H+ + Malonyl-CoA + ACP <-> CoA + Malonyl-acyl-carrierprotein- in the cytosol. FabD (EC 2.3.1.39, 2.3.1.85, 2.3.1.86), encoded by nmw:NMAA_0239.
- Butyryl-ACP + Malonyl-acyl-carrierprotein- <-> 3-Oxohexanoyl-[acp] + CO2 + ACP in the cytosol. 3-oxo-hexanoyl-[acyl-carrier protein] synthase (EC 2.3.1.179, 2.3.1.180, 2.3.1.41), encoded by nmd:NMBG2136_0223 or nmc:NMC1617.
- D-3-Hydroxyhexanoyl-[acp] + NADP <-> NADPH + 3-Oxohexanoyl-[acp] in the cytosol. 3-Hydroxyhexanoyl-[Acyl-Carrier Protein] Reductase (EC 1.1.1.100, 2.3.1.85, 2.3.1.86), encoded by nmd:NMBG2136_0298.
- Myristoyl-ACP + Malonyl-acyl-carrierprotein- <-> 3-oxohexadecanoyl-acp + CO2 + ACP in the cytosol. 3-oxoacyl-[acyl-carrier-protein] synthase (EC 2.3.1.179, 2.3.1.180, 2.3.1.41), encoded by nmd:NMBG2136_0223 or nmc:NMC1617.
- R-3-hydroxypalmitoyl-acyl-carrierprotein- + NADP + 2 H+ <-> NADPH + 3-oxohexadecanoyl-acp in the cytosol. (3R)-3-Hydroxypalmitoyl-[acyl-carrier-protein]:NADP+ oxidoreductase (EC 1.1.1.100, 2.3.1.85, 2.3.1.86), encoded by nmd:NMBG2136_0298.
- Octanoyl-ACP + Malonyl-acyl-carrierprotein- <-> 3-oxodecanoyl-acp + CO2 + ACP in the cytosol. 3-oxo-decanoyl-[acyl-carrier protein] synthase (EC 2.3.1.179, 2.3.1.180, 2.3.1.41), encoded by nmd:NMBG2136_0223 or nmc:NMC1617.
- (R)-3-Hydroxydecanoyl-[acyl-carrier protein] + NADP <-> NADPH + H+ + 3-oxodecanoyl-acp in the cytosol. (3R)-3-Hydroxydecanoyl-[acyl-carrier-protein]:NADP+ oxidoreductase (EC 1.1.1.100, 2.3.1.85, 2.3.1.86), encoded by nmd:NMBG2136_0298.
- Dodecanoyl-ACP + Malonyl-acyl-carrierprotein- <-> 3-oxotetradecanoyl-acp + CO2 + ACP in the cytosol. Beta-Ketoacyl-Acp Synthetase (EC 2.3.1.179, 2.3.1.180, 2.3.1.41), encoded by nmd:NMBG2136_0223 or nmc:NMC1617.
- NADP + HMA <-> NADPH + 3-oxotetradecanoyl-acp in the cytosol. 3-Oxo-Meristoyl-[Acyl-Carrier Protein] Reductase (EC 1.1.1.100, 2.3.1.85, 2.3.1.86), encoded by nmd:NMBG2136_0298.
- Hexanoyl-ACP + H+ + Malonyl-acyl-carrierprotein- <-> 3-oxooctanoyl-acp + CO2 + ACP in the cytosol. 3-oxo-octanoyl-[acyl-carrier protein] synthase (EC 2.3.1.179, 2.3.1.180, 2.3.1.41), encoded by nmd:NMBG2136_0223 or nmc:NMC1617.
- (R)-3-Hydroxyoctanoyl-[acyl-carrier protein] + NADP <-> NADPH + H+ + 3-oxooctanoyl-acp in the cytosol. (3R)-3-Hydroxyoctanoyl-[acyl-carrier-protein]:NADP+ oxidoreductase (EC 1.1.1.100, 2.3.1.85, 2.3.1.86), encoded by nmd:NMBG2136_0298.
- Acetyl-ACP + Malonyl-acyl-carrierprotein- <-> Acetoacetyl-ACP + CO2 + ACP in the cytosol. Acetoacetyl-[Acyl-Carrier Protein] Synthase (EC 2.3.1.179, 2.3.1.180, 2.3.1.41), encoded by nmd:NMBG2136_0223 or nmc:NMC1617.
- (R)-3-Hydroxybutanoyl-[acyl-carrier protein] + NADP <-> NADPH + Acetoacetyl-ACP in the cytosol. (3R)-3-Hydroxybutanoyl-[acyl-carrier protein]:NADP+ oxidoreductase (EC 1.1.1.100, 2.3.1.85, 2.3.1.86), encoded by nmd:NMBG2136_0298.
- Decanoyl-ACP + Malonyl-acyl-carrierprotein- <-> 3-oxododecanoyl-acp + CO2 + ACP in the cytosol. 3-oxo-dodecanoyl-[acyl-carrier protein] synthase (EC 2.3.1.179, 2.3.1.180, 2.3.1.41), encoded by nmd:NMBG2136_0223 or nmc:NMC1617.
- D-3-Hydroxydodecanoyl-[acp] + NADP <-> NADPH + 3-oxododecanoyl-acp in the cytosol. 3-Oxo-Dodecanoyl-[Acyl-Carrier Protein] Reductase (EC 1.1.1.100, 2.3.1.85, 2.3.1.86), encoded by nmd:NMBG2136_0298.
- hexadecanoyl-acp + H+ + Malonyl-acyl-carrierprotein- <-> 3-Oxostearoyl-[acp] + CO2 + ACP in the cytosol. 3-Oxoacyl-[Acyl-Carrier-Protein] Synthase Homolog (EC 2.3.1.-, 2.3.1.179, 2.3.1.41), encoded by nmd:NMBG2136_0223 or nmc:NMC1617.
- Acetyl-CoA + ACP <-> CoA + Acetyl-ACP in the cytosol. acetyl-CoA:[acyl-carrier-protein] S-acetyltransferase (EC 2.3.1.179, 2.3.1.180, 2.3.1.38), no gene assigned.
- Palmitate + ATP + CoA -> Palmitoyl-CoA + PPi + AMP + H+ in the cytosol. Acyl-Coenzyme A Ligase (EC 6.2.1.3), encoded by nmc:NMC1472 or bgm:CAL15_20670 or nmc:NMC1207.
- (R)-3-Hydroxyoctanoyl-[acyl-carrier protein] <-> (2E)-Octenoyl-[acp] + H2O in the cytosol. Fatty-Acid Synthase (EC 2.3.1.85, 2.3.1.86, 4.2.1.58), encoded by nmc:NMC0170.
- NADPH + H+ + (2E)-Octenoyl-[acp] <-> NADP + Octanoyl-ACP in the cytosol. Enoyl-[Acyl-Carrier-Protein] Reductase (Nadph) (N-C8:0) (EC 1.3.1.10, 1.3.1.39, 2.3.1.85), encoded by nme:NMB0336.
- NAD + Octanoyl-ACP <-> NADH + H+ + (2E)-Octenoyl-[acp] in the cytosol. Trans Oct-2-Enoyl-[Acp] Reductase (EC 1.3.1.9, 2.3.1.86), encoded by nme:NMB0336.
- D-3-Hydroxyhexanoyl-[acp] <-> (2E)-Hexenoyl-[acp] + H2O in the cytosol. Fatty-Acid Synthase (EC 2.3.1.85, 2.3.1.86, 4.2.1.58), encoded by nmc:NMC0170.
- NADPH + H+ + (2E)-Hexenoyl-[acp] <-> NADP + Hexanoyl-ACP in the cytosol. Enoyl-[Acyl-Carrier-Protein] Reductase (Nadph) (N-C6:0) (EC 1.3.1.10, 1.3.1.39, 2.3.1.85), encoded by nme:NMB0336.
- NAD + Hexanoyl-ACP <-> NADH + H+ + (2E)-Hexenoyl-[acp] in the cytosol. Trans Hex-2-Enoyl-[Acp]-Reductase (EC 1.3.1.9, 2.3.1.86), encoded by nme:NMB0336.
- (R)-3-Hydroxydecanoyl-[acyl-carrier protein] <-> (2E)-Decenoyl-[acp] + H2O + H+ in the cytosol. Fatty-Acid Synthase (EC 2.3.1.85, 2.3.1.86, 4.2.1.58), encoded by nmc:NMC0170.
- NAD + Decanoyl-ACP <-> NADH + 2 H+ + (2E)-Decenoyl-[acp] in the cytosol. 2enoyl-acp reductase (c10:0) (EC 1.3.1.9, 2.3.1.86), encoded by nme:NMB0336.
- NADPH + 2 H+ + (2E)-Decenoyl-[acp] <-> NADP + Decanoyl-ACP in the cytosol. Enoyl-[Acyl-Carrier-Protein] Reductase (Nadph) (N-C10:0) (EC 1.3.1.10, 2.3.1.85), encoded by nme:NMB0336.
- (R)-3-Hydroxybutanoyl-[acyl-carrier protein] <-> But-2-enoyl-[acyl-carrier protein] + H2O in the cytosol. Crotonoyl-[Acyl-Carrier-Protein] Hydratase (EC 4.2.1.58), encoded by nmc:NMC0170.
- NAD + Butyryl-ACP <-> NADH + 2 H+ + But-2-enoyl-[acyl-carrier protein] in the cytosol. 2enoyl-acp reductase (c4:0) (EC 1.3.1.9, 2.3.1.86), encoded by nme:NMB0336.
- NADPH + 2 H+ + But-2-enoyl-[acyl-carrier protein] <-> NADP + Butyryl-ACP in the cytosol. Enoyl-[Acyl-Carrier-Protein] Reductase (Nadph) (N-C4:0) (EC 1.3.1.10), encoded by nme:NMB0336.
- D-3-Hydroxydodecanoyl-[acp] <-> (2E)-Dodecenoyl-[acp] + H2O in the cytosol. Fatty-Acid Synthase (EC 2.3.1.85, 2.3.1.86, 4.2.1.58), encoded by nmc:NMC0170.
- NAD + Dodecanoyl-ACP <-> NADH + 2 H+ + (2E)-Dodecenoyl-[acp] in the cytosol. Trans Dodec-2-Enoyl-[Acp] Reductase (EC 1.3.1.9, 2.3.1.86), encoded by nme:NMB0336.
- NADPH + 2 H+ + (2E)-Dodecenoyl-[acp] <-> NADP + Dodecanoyl-ACP in the cytosol. Enoyl-[Acyl-Carrier-Protein] Reductase (Nadph) (N-C12:0) (EC 1.3.1.10, 1.3.1.39, 2.3.1.85), encoded by nme:NMB0336.
- HMA <-> (2E)-Tetradecenoyl-[acp] + H2O in the cytosol. Fatty-Acid Synthase (EC 2.3.1.85, 2.3.1.86, 4.2.1.59), encoded by nmc:NMC0170.
- NAD + Myristoyl-ACP <-> NADH + 2 H+ + (2E)-Tetradecenoyl-[acp] in the cytosol. C-acyltransferase(decarboxylating, oxoacyl- and enoyl-reducing) (EC 1.3.1.9, 2.3.1.86), encoded by nme:NMB0336.
- NADP + Myristoyl-ACP <-> NADPH + 2 H+ + (2E)-Tetradecenoyl-[acp] in the cytosol. C-acyltransferase(decarboxylating, oxoacyl- and enoyl-reducing and (EC 1.3.1.10, 2.3.1.85), encoded by nme:NMB0336.
- 2 H+ + R-3-hydroxypalmitoyl-acyl-carrierprotein- <-> (2E)-Hexadecenoyl-[acp] + H2O in the cytosol. Fatty-Acid Synthase (EC 2.3.1.85, 2.3.1.86, 4.2.1.61), encoded by nmc:NMC0170.
- NADPH + H+ + (2E)-Hexadecenoyl-[acp] <-> NADP + hexadecanoyl-acp in the cytosol. Hexadecanoyl-[Acyl-Carrier Protein:Malonyl-Coa (EC 1.3.1.10, 2.3.1.85), encoded by nme:NMB0336.
- NAD + hexadecanoyl-acp <-> NADH + H+ + (2E)-Hexadecenoyl-[acp] in the cytosol. 2enoyl-acp reductase (c16:0) (EC 1.3.1.9, 2.3.1.86), encoded by nme:NMB0336.

Genes: nmd:NMBG2136_0223, nmc:NMC1617, nmd:NMBG2136_1064, nma:NMA0880, nmc:NMC0358, nmc:NMC0357, nmc:NMC1472, bgm:CAL15_20670, nmc:NMC1207, nmd:NMBG2136_0298, nmc:NMC0170, nme:NMB0336, nmw:NMAA_0239